Phosphatidylcholine Biosynthesis PC(22:6(4Z,7Z,10Z,13Z,16Z,19Z)/20:0) (SMP0131295, PW132963)

Organism: Mus musculus
Category: Metabolite Pathway / Metabolic
Propagated by homology from PW015852

Description:
Phosphatidylcholines (PC) are a class of phospholipids that incorporate a phosphocholine headgroup into a diacylglycerol backbone. They are the most abundant phospholipid in eukaryotic cell membranes and has both structural and signalling roles. In eukaryotes, there exist two phosphatidylcholine biosynthesis pathways: the Kennedy pathway and the methylation pathway. The Kennedy pathway begins with the direct phosphorylation of free choline into phosphocholine followed by conversion into CDP-choline and subsequently phosphatidylcholine. It is the major synthesis route in animals. The methylation pathway involves the 3 successive methylations of phosphatidylethanolamine to form phosphatidylcholine. The first reaction of the Kennedy pathway involves the cytosol-localized enzyme choline/ethanolamine kinase catalyzing the conversion of choline into phosphocholine. Second, choline-phosphate cytidylyltransferase, localized to the endoplasmic reticulum membrane, catalyzes the conversion of phosphocholine to CDP-choline. Last, choline/ethanolaminephosphotransferase catalyzes phosphatidylcholine biosynthesis from CDP-choline. It requires either magnesium or manganese ions as cofactors. A parallel Kennedy pathway forms phosphatidylethanolamine from ethanolamine - the only difference being a different enzyme, ethanolamine-phosphate cytidylyltransferase, catalyzing the second step. Phosphatidylethanolamine is also synthesized from phosphatidylserine in the mitochondrial membrane by phosphatidylserine decarboxylase. Phosphatidylethanolamine funnels into the methylation pathway in which phosphatidylethanolamine N-methyltransferase (PEMT) then catalyzes three sequential N-methylation steps to convert phosphatidylethanolamine to phosphatidylcholine. PEMT uses S-adenosyl-L-methionine as a methyl donor.

Reactions among these elements:
1. Ethanolamine + Adenosine triphosphate => O-Phosphoethanolamine + Adenosine diphosphate + Hydrogen Ion; enzyme: Choline/ethanolamine kinase (Chka)
2. Cytidine triphosphate + O-Phosphoethanolamine => Pyrophosphate + CDP-ethanolamine; enzyme: Ethanolamine-phosphate cytidylyltransferase (Pcyt2)
3. CDP-ethanolamine + DG(22:6(4Z,7Z,10Z,13Z,16Z,19Z)/20:0/0:0) => Cytidine monophosphate + PE(22:6(4Z,7Z,10Z,13Z,16Z,19Z)/20:0); enzyme: Choline/ethanolaminephosphotransferase
4. S-Adenosylmethionine + PE(22:6(4Z,7Z,10Z,13Z,16Z,19Z)/20:0) => S-Adenosylhomocysteine + PE-NMe(22:6(4Z,7Z,10Z,13Z,16Z,19Z)/20:0); enzyme: Phosphatidylethanolamine N-methyltransferase
5. PE-NMe(22:6(4Z,7Z,10Z,13Z,16Z,19Z)/20:0) + S-Adenosylmethionine => PE-NMe2(22:6(4Z,7Z,10Z,13Z,16Z,19Z)/20:0) + S-Adenosylhomocysteine; enzyme: Phosphatidylethanolamine N-methyltransferase
6. S-Adenosylmethionine + PE-NMe2(22:6(4Z,7Z,10Z,13Z,16Z,19Z)/20:0) => S-Adenosylhomocysteine + PC(22:6(4Z,7Z,10Z,13Z,16Z,19Z)/20:0); enzyme: Phosphatidylethanolamine N-methyltransferase
7. Choline + Adenosine triphosphate => Phosphorylcholine + Adenosine diphosphate; enzyme: Choline/ethanolamine kinase (Chka)
8. Phosphorylcholine + Cytidine triphosphate + Hydrogen Ion => CDP-Choline + Pyrophosphate; enzyme: Choline-phosphate cytidylyltransferase (Pcyt1a)
9. CDP-Choline + DG(22:6(4Z,7Z,10Z,13Z,16Z,19Z)/20:0/0:0) => Cytidine monophosphate + Hydrogen Ion + PC(22:6(4Z,7Z,10Z,13Z,16Z,19Z)/20:0); enzyme: Choline/ethanolaminephosphotransferase
10. PS(22:6(4Z,7Z,10Z,13Z,16Z,19Z)/20:0) => PE(22:6(4Z,7Z,10Z,13Z,16Z,19Z)/20:0) + Carbon dioxide; enzyme: Phosphatidylserine decarboxylase

Proteins:
Ethanolamine-phosphate cytidylyltransferase (Pcyt2, Q922E4); Phosphatidylethanolamine N-methyltransferase (Pemt, Q61907); Phosphatidylethanolamine N-methyltransferase (Pemt, Q8R0I1); Choline-phosphate cytidylyltransferase; Choline/ethanolamine kinase; Choline/EthanolaminePhosphoTransferase

Genes in the diagram:
Chka, Cept1

Metabolites:
Adenosine diphosphate; Adenosine triphosphate; Carbon dioxide; CDP-Choline; CDP-ethanolamine; Choline; Cytidine monophosphate; Cytidine triphosphate; DG(22:6(4Z,7Z,10Z,13Z,16Z,19Z)/20:0/0:0); Ethanolamine; Hydrogen Ion; O-Phosphoethanolamine; PC(22:6(4Z,7Z,10Z,13Z,16Z,19Z)/20:0); PE(22:6(4Z,7Z,10Z,13Z,16Z,19Z)/20:0); PE-NMe(22:6(4Z,7Z,10Z,13Z,16Z,19Z)/20:0); PE-NMe2(22:6(4Z,7Z,10Z,13Z,16Z,19Z)/20:0); Phosphorylcholine; PS(22:6(4Z,7Z,10Z,13Z,16Z,19Z)/20:0); Pyrophosphate; S-Adenosylhomocysteine; S-Adenosylmethionine

References:
PMID 8307580, PMID 7918629, PMID 9148929, PMID 15489334, PMID 21183079, PMID 9714798, PMID 10706593, PMID 19468303